Phenylalanine Tyrosine Tryptophan Metabolism in Mycobacterium tuberculosis
Subsystem of Mycobacterium tuberculosis iNJ661v (igemuoftATG/fba-database), a genome-scale metabolic model of Mycobacterium tuberculosis. It holds 19 reactions and 18 genes.

1. 3 deoxy D arabino heptulosonate 7 phosphate synthetase, EC 2.5.1.54
   Phosphoenolpyruvate + D-Erythrose-4-phosphate + H2O => Phosphate + 2-Dehydro-3-deoxy-D-arabino-heptonate-7-phosphate  (cytosol)
   Genes: aroG

2. 3 dehydroquinate synthase, EC 4.2.3.4
   2-Dehydro-3-deoxy-D-arabino-heptonate-7-phosphate => 3-Dehydroquinate + Phosphate  (cytosol)
   Genes: aroB

3. 3 dehydroquinate dehydratase
   3-Dehydroquinate <=> 3-Dehydroshikimate + H2O  (cytosol)
   Genes: aroD

4. shikimate dehydrogenase, EC 1.1.1.25, 1.1.1.282
   3-Dehydroshikimate + Nicotinamide-adenine-dinucleotide-phosphate-reduced + H <=> Shikimate + Nicotinamide-adenine-dinucleotide-phosphate  (cytosol)
   Genes: aroE

5. shikimate kinase, EC 2.7.1.71
   ATP + Shikimate => H + ADP + Shikimate-5-phosphate  (cytosol)
   Genes: aroK

6. 3 phosphoshikimate 1 carboxyvinyltransferase, EC 2.5.1.19
   Phosphoenolpyruvate + Shikimate-5-phosphate <=> Phosphate + 5-O-1-Carboxyvinyl-3-phosphoshikimate  (cytosol)
   Genes: aroA

7. chorismate synthase, EC 4.2.3.5
   5-O-1-Carboxyvinyl-3-phosphoshikimate => chorismate + Phosphate  (cytosol)
   Genes: aroF

8. anthranilate synthase, EC 4.1.3.27
   L-Glutamine + chorismate => Anthranilate + L-Glutamate + Pyruvate + H  (cytosol)
   Genes: trpE  or  Rv2859c

9. anthranilate phosphoribosyltransferase, EC 2.4.2.18
   Anthranilate + 5-Phospho-alpha-D-ribose-1-diphosphate => Diphosphate + N-5-Phospho-D-ribosyl-anthranilate  (cytosol)
   Genes: trpD

10. chorismate mutase, EC 5.4.99.5
   chorismate => Prephenate  (cytosol)
   Genes: Rv1885c

11. prephenate dehydrogenase, EC 1.3.1.12
   Prephenate + Nicotinamide-adenine-dinucleotide => CO2 + Nicotinamide-adenine-dinucleotide-reduced + 3-4-Hydroxyphenyl-pyruvate  (cytosol)
   Genes: tyrA

12. prephenate dehydratase, EC 4.2.1.51, 4.2.1.91
   Prephenate + H => Phenylpyruvate + CO2 + H2O  (cytosol)
   Genes: pheA

13. indole 3 glycerol phosphate synthase, EC 4.1.1.48
   H + 1-2-Carboxyphenylamino-1-deoxy-D-ribulose-5-phosphate => H2O + CO2 + C-3-Indolyl-glycerol-3-phosphate  (cytosol)
   Genes: trpC

14. tryptophan synthase indoleglycerol phosphate, EC 4.2.1.20
   L-Serine + C-3-Indolyl-glycerol-3-phosphate => H2O + L-Tryptophan + Glyceraldehyde-3-phosphate  (cytosol)
   Genes: trpB  and  trpA

15. tryptophan synthase indoleglycerol phosphate, EC 4.1.2.8, 4.2.1.20
   C-3-Indolyl-glycerol-3-phosphate => Glyceraldehyde-3-phosphate + Indole  (cytosol)
   Genes: trpB  and  trpA

16. tryptophan synthase indole, EC 4.2.1.122, 4.2.1.20
   Indole + L-Serine => H2O + L-Tryptophan  (cytosol)
   Genes: trpB  and  trpA

17. L Phenylalanine carboxy lyase, EC 4.1.1.28, 4.1.1.53
   L-Phenylalanine + H => CO2 + Phenethylamine  (cytosol)
   Genes: Rv2531c

18. Phenethylamine oxidase, EC 1.4.3.21, 1.4.3.22, 1.4.3.4
   O2 + H2O + Phenethylamine => Hydrogen-peroxide + Phenylacetaldehyde + Ammonium  (cytosol)

19. aldehyde dehydrogenase phenylacetaldehyde NAD
   H2O + Nicotinamide-adenine-dinucleotide + Phenylacetaldehyde => Phenylacetic-acid + 2 H + Nicotinamide-adenine-dinucleotide-reduced  (cytosol)
   Genes: aldC

Genes: aldC, trpD, trpE, Rv2859c, Rv1885c, aroF, aroG, aroD, aroB, trpC, Rv2531c, tyrA, pheA, aroA, aroE, aroK, trpB, trpA